One subsystem of KBase model GCF_000013405.1, a genome-scale metabolic model of Syntrophus aciditrophicus SB: 17 reactions and 15 genes.
The model file names no subsystems; reactions are grouped by the subsystem or pathway that their identifiers have in BiGG, VMH, KEGG or MetaCyc, so a group may be only a fragment of its pathway.

1. ATP:L-aspartate 4-phosphotransferase, EC 2.7.2.4
   ATP + L-Aspartate ⇌ ADP + 4-Phospho-L-aspartate  (cytosol)
   Genes: SYN_RS07280
   KEGG R00480

2. L-Aspartate-4-semialdehyde:NADP+ oxidoreductase (phosphorylating), EC 1.2.1.11
   NADPH + H+ + 4-Phospho-L-aspartate → NADP + Phosphate + L-Aspartate4-semialdehyde  (cytosol)
   Genes: SYN_RS07605
   KEGG R02291

3. L-Homoserine:NAD+ oxidoreductase, EC 1.1.1.3
   NAD + L-Homoserine ⇌ NADH + H+ + L-Aspartate4-semialdehyde  (cytosol)
   Genes: SYN_RS07720
   KEGG R01773

4. L-Homoserine:NADP+ oxidoreductase, EC 1.1.1.3
   NADP + L-Homoserine ⇌ NADPH + H+ + L-Aspartate4-semialdehyde  (cytosol)
   Genes: SYN_RS07720
   KEGG R01775

5. ATP:(R)-glycerate 3-phosphotransferase, EC 2.7.1.31
   ATP + Glycerate ⇌ ADP + H+ + 3-Phosphoglycerate  (cytosol)
   Genes: SYN_RS13200
   KEGG R01514

6. 3-Phospho-D-glycerate:NAD+ 2-oxidoreductase, EC 1.1.1.95
   NAD + 3-Phosphoglycerate ⇌ NADH + H+ + 3-Phosphonooxypyruvate  (cytosol)
   Genes: SYN_RS08780 and SYN_RS05540
   KEGG R01513

7. Sarcosine:oxygen oxidoreductase (demethylating), EC 1.5.3.1
   H2O + O2 + Sarcosine → H2O2 + Glycine + Formaldehyde  (cytosol)
   Genes: SYN_RS03425
   KEGG R00610

8. 5,10-Methylenetetrahydrofolate:glycine hydroxymethyltransferase, EC 2.1.2.1
   H2O + Glycine + 5-10-Methylenetetrahydrofolate ⇌ L-Serine + Tetrahydrofolate  (cytosol)
   Genes: SYN_RS00895
   KEGG R00945

9. L-serine hydro-lyase [adding 1-C-(indol-3-yl)glycerol 3-phosphate; L-tryptophan and glyceraldehyde-3-phosphate-forming], EC 4.2.1.20
   L-Serine + Indoleglycerol phosphate → H2O + L-Tryptophan + Glyceraldehyde3-phosphate  (cytosol)
   Genes: SYN_RS08695 and SYN_RS08690 and SYN_RS12225
   KEGG R02722

10. S-aminomethyldihydrolipoylprotein:(6S)-tetrahydrofolate aminomethyltransferase (ammonia-forming), EC 2.1.2.10
   Tetrahydrofolate + S-Aminomethyldihydrolipoylprotein → NH3 + 5-10-Methylenetetrahydrofolate + Dihydrolipolprotein  (cytosol)
   Genes: SYN_RS12575
   KEGG R04125

11. dihydrolipoylprotein:NAD+ oxidoreductase, EC 1.8.1.4
   NAD + Dihydrolipolprotein ⇌ NADH + H+ + Lipoylprotein  (cytosol)
   Genes: SYN_RS12575 or SYN_RS12575
   KEGG R03815

12. Acetyl-CoA:glycine C-acetyltransferase, EC 2.3.1.29
   Acetyl-CoA + Glycine ⇌ CoA + L-2-Amino-acetoacetate  (cytosol)
   Genes: SYN_RS05260
   KEGG R00371

13. L-Threonine:NAD+ oxidoreductase, EC 1.1.1.103
   NAD + L-Threonine ⇌ NADH + H+ + L-2-Amino-acetoacetate  (cytosol)
   Genes: SYN_RS05255
   KEGG R01465

14. O-phospho-L-homoserine phosphate-lyase (adding water;L-threonine-forming), EC 4.2.3.1, 4.2.99.2
   H2O + O-Phospho-L-homoserine → Phosphate + L-Threonine  (cytosol)
   Genes: SYN_RS05030
   KEGG R01466

15. L-threonine ammonia-lyase (2-oxobutanoate-forming), EC 4.3.1.19
   L-Threonine → NH3 + 2-Oxobutyrate  (cytosol)
   KEGG R00996

16. D-Glycerate:NADP+ 2-oxidoreductase, EC 1.1.1.79, 1.1.1.81
   NADP + Glycerate → NADPH + H+ + Hydroxypyruvate  (cytosol)
   KEGG R01392

17. L-Serine:pyruvate aminotransferase, EC 2.6.1.51
   L-Alanine + Hydroxypyruvate → Pyruvate + L-Serine  (cytosol)
   KEGG R00585

Genes: SYN_RS12575, SYN_RS07280, SYN_RS13200, SYN_RS00895, SYN_RS03425, SYN_RS07720, SYN_RS07605, SYN_RS05030, SYN_RS08780, SYN_RS05540, SYN_RS05255, SYN_RS08695, SYN_RS08690, SYN_RS12225, SYN_RS05260

Subsystem: Glycine, serine and threonine metabolism